Fatty acid oxidation in Homo sapiens (part 3 of 3)
Subsystem of Generic genome-scale metabolic model of Homo sapiens (QuantitativeBiology/ai-hackathon-humangem), a genome-scale metabolic model of Homo sapiens. It holds 437 reactions and 70 genes.

297. 3-hydroxyacyl-CoA dehydrogenase ((7Z,10Z,13Z,16Z,19Z)-docosapentaenoyl-CoA), EC 1.1.1.35
   (7Z,10Z,13Z,16Z,19Z)-docosapentaenoyl-CoA + H+ + malonyl-CoA => 3-oxo-all-cis-6,9,12,15,18-tetracosapentaenoyl-CoA + CO2 + CoA  (endoplasmic reticulum)
   Genes: ELOVL5 or ELOVL1 or ELOVL6 or ELOVL2
   Evidence: PMID 10970790

298. ELOVL fatty acid elongase (3-oxo-all-cis-6,9,12,15,18-tetracosapentaenoyl-CoA), EC 1.3.3.6
   3-oxo-all-cis-6,9,12,15,18-tetracosapentaenoyl-CoA + H+ + NADPH <=> 3(S)-hydroxy-tetracosa-9,12,15,18,21-all-cis-pentaenoyl-CoA + NADP+  (endoplasmic reticulum)
   Genes: ELOVL1
   Evidence: PMID 10970790

299. ELOVL fatty acid elongase, EC 4.2.1.17
   3(S)-hydroxy-tetracosa-9,12,15,18,21-all-cis-pentaenoyl-CoA <=> 2-trans-9,12,15,18,21-all-cis-tetracosahexaenoyl-CoA + H2O  (endoplasmic reticulum)
   Genes: ELOVL1
   Evidence: PMID 10970790

300. ELOVL fatty acid elongase (2-trans-9,12,15,18,21-all-cis-tetracosahexaenoyl-CoA), EC 2.3.1.199
   2-trans-9,12,15,18,21-all-cis-tetracosahexaenoyl-CoA + H+ + NADPH <=> (9Z,12Z,15Z,18Z,21Z)-tetracosapentaenoyl-CoA + NADP+  (endoplasmic reticulum)
   Genes: ELOVL1
   Evidence: PMID 10970790

301. (4Z,7Z,10Z,13Z,16Z,19Z)-docosahexaenoyl-CoA reduction
   (4Z,7Z,10Z,13Z,16Z,19Z)-docosahexaenoyl-CoA + 3 H+ + NADPH <=> (7Z,10Z,13Z,16Z)-docosatetraenoyl-CoA + NADP+  (cytosol)
   Evidence: PMID 10970790

302. ELOVL fatty acid elongase ((7Z,10Z,13Z,16Z)-docosatetraenoyl-CoA), EC 2.3.1.199
   (7Z,10Z,13Z,16Z)-docosatetraenoyl-CoA + malonyl-CoA => 3-oxo-all-cis-6,9,12,15,18-tetracosapentaenoyl-CoA + CO2 + CoA + H+  (cytosol)
   Genes: ELOVL5 or ELOVL4 or ELOVL6 or ELOVL2
   Evidence: PMID 10970790

303. ELOVL fatty acid elongase ((4Z,7Z,10Z,13Z,16Z,19Z)-docosahexaenoyl-CoA), EC 2.3.1.199
   (4Z,7Z,10Z,13Z,16Z,19Z)-docosahexaenoyl-CoA + 3 H+ + NADPH <=> (7Z,10Z,13Z,16Z)-docosatetraenoyl-CoA + NADP+  (endoplasmic reticulum)
   Genes: ELOVL1
   Evidence: PMID 10970790

304. ELOVL fatty acid elongase ((7Z,10Z,13Z,16Z)...), EC 1.1.1.50
   (7Z,10Z,13Z,16Z)-docosatetraenoyl-CoA + malonyl-CoA => 3-oxo-all-cis-6,9,12,15,18-tetracosapentaenoyl-CoA + CO2 + CoA + H+  (endoplasmic reticulum)
   Genes: ELOVL5 or ELOVL1 or ELOVL6 or ELOVL2
   Evidence: PMID 10970790

305. 3beta-hydroxy-Delta(5)-steroid dehydrogenase (arachidonyl-CoA), EC 1.1.1.145
   arachidonoyl-CoA + H+ + malonyl-CoA => 3-oxo-docosa-7,10,13,16-all-cis-tetraenoyl-CoA + CO2 + CoA  (endoplasmic reticulum)
   Genes: ELOVL5 or ELOVL1 or ELOVL6 or ELOVL2
   Evidence: PMID 10970790

306. ELOVL fatty acid elongase (3-oxo-docosa-7,10,13,16-all-cis-tetraenoyl-CoA), EC 2.3.1.199
   3-oxo-docosa-7,10,13,16-all-cis-tetraenoyl-CoA + H+ + NADPH <=> 3(S)-hydroxy-docosa-7,10,13,16-all-cis-tetraenoyl-CoA + NADP+  (endoplasmic reticulum)
   Genes: ELOVL1
   Evidence: PMID 10970790

307. ELOVL fatty acid elongase, EC 2.3.1.199
   3(S)-hydroxy-docosa-7,10,13,16-all-cis-tetraenoyl-CoA <=> (2E,7Z,10Z,13Z,16Z)-docosapentaenoyl-CoA + H2O  (endoplasmic reticulum)
   Genes: ELOVL1
   Evidence: PMID 10970790

308. ELOVL fatty acid elongase (linoleoyl-CoA), EC 2.3.1.199
   H+ + linoleoyl-CoA + malonyl-CoA => 3-oxoeicosa-cis,cis-11,14-dienoyl-CoA + CO2 + CoA  (endoplasmic reticulum)
   Genes: ELOVL5 or ELOVL1 or ELOVL6 or ELOVL2
   Evidence: PMID 10970790

309. ELOVL fatty acid elongase (3-oxoeicosa-cis,cis-11,14-dienoyl-CoA), EC 2.3.1.199
   3-oxoeicosa-cis,cis-11,14-dienoyl-CoA + H+ + NADPH <=> (3S)-hydroxy-eicosa-cis,cis-11,14-dienoyl-CoA + NADP+  (endoplasmic reticulum)
   Genes: ELOVL1
   Evidence: PMID 10970790

310. ELOVL fatty acid elongase ((3S)-hydroxy-eicosa-cis,cis-11,14-dienoyl-CoA), EC 2.3.1.199
   (3S)-hydroxy-eicosa-cis,cis-11,14-dienoyl-CoA <=> H2O + trans,cis,cis-2,11,14-eicosatrienoyl-CoA  (endoplasmic reticulum)
   Genes: ELOVL1
   Evidence: PMID 10970790

311. ELOVL fatty acid elongase (trans,cis,cis-2,11,14-eicosatrienoyl-CoA), EC 2.3.1.199
   H+ + NADPH + trans,cis,cis-2,11,14-eicosatrienoyl-CoA <=> (11Z,14Z)-eicosadienoyl-CoA + NADP+  (endoplasmic reticulum)
   Genes: ELOVL1
   Evidence: PMID 10970790

312. enoyl-CoA hydratase, EC 4.2.1.17
   3alpha,7alpha,12alpha-trihydroxy-5beta-cholest-24-enoyl-CoA + H2O <=> 24(R),25(R)-varanoyl-CoA  (peroxisome)
   Genes: EHHADH
   Evidence: PMID 10709654

313. 3-hydroxyacyl-CoA dehydrogenase, EC 1.1.1.35
   NAD+ + 24(R),25(R)-varanoyl-CoA <=> 3alpha,7alpha,12alpha-trihydroxy-5beta-24-oxocholestanoyl-CoA + H+ + NADH  (peroxisome)
   Genes: EHHADH or HSD17B4
   Evidence: PMID 10709654

314. 3-hydroxyacyl-CoA dehydrogenase, EC 1.1.1.35
   NAD+ + 24(R),25(R)-varanoyl-CoA <=> 3alpha,7alpha,12alpha-trihydroxy-5beta-24-oxocholestanoyl-CoA + H+ + NADH  (cytosol)
   Evidence: PMID 10709654

315. acyl-CoA oxidase, EC 1.3.3.6
   FAD + cis-6-dodecenoyl-CoA => FADH2 + trans,cis-lauro-2,6-dienoyl-CoA  (peroxisome)
   Genes: ACOX3 or ACOX1 or ACOX2
   Evidence: PMID 11356164, 7775433

316. acyl-CoA oxidase, EC 1.3.3.6
   4-cis-decenoyl-CoA + O2 => H2O2 + 2-trans-4-cis-decadienoyl-CoA  (mitochondria)
   Genes: ACOX1
   Evidence: PMID 11356164, 7775433

317. Reduction (C10:2->C10:1), Mitochondrial, EC 1.3.1.124
   H+ + NADPH + 2-trans-4-cis-decadienoyl-CoA => NADP+ + trans-3-decenoyl-CoA  (mitochondria)
   Genes: DECR1
   Evidence: PMID 7818482

318. transport of 2-methylcrotonoyl-CoA into cytosol
   tiglyl-CoA [mitochondria] <=> tiglyl-CoA [cytosol]
   Genes: DBI
   Evidence: PMID 20511713, 11859412, 16908521, 8001684

319. transport of (R)-3-hydroxybutanoyl-CoA into cytosol
   (R)-3-hydroxybutanoyl-CoA [mitochondria] <=> (R)-3-hydroxybutanoyl-CoA [cytosol]
   Genes: DBI
   Evidence: PMID 20511713, 11859412, 16908521, 8001684

320. Transport of Decanoate (N-C10:0) into the E.R. by Diffusion
   decanoic acid [cytosol] <=> decanoic acid [endoplasmic reticulum]
   Evidence: PMID 20086080, 16829065, 19801636, 10446294

321. Fatty Acid Omega Oxidation (Mc10->W-Ohmc10), Endoplasmatic Reticulum, EC 1.14.14.-
   decanoic acid + H+ + NADPH + O2 => H2O + NADP+ + 10-hydroxydecanoic acid  (endoplasmic reticulum)
   Genes: CYP4F2 and CYP4F3
   Evidence: PMID 8596483

322. Transport of W-Hydroxydecanoic Acid by Diffusion
   10-hydroxydecanoic acid [endoplasmic reticulum] <=> 10-hydroxydecanoic acid [cytosol]
   Evidence: PMID 10331655, 11478366

323. Fatty Acid Omega Oxidation (W-Ohmc10->Dc10)
   H2O + 2 NAD+ + 10-hydroxydecanoic acid => 3 H+ + 2 NADH + sebacic acid  (cytosol)
   Genes: ALDH3A2 and ADH5

324. Activation of Sebacic Acidd
   ATP + CoA + sebacic acid => AMP + PPi + sebacoyl-CoA  (cytosol)
   Evidence: PMID 16103133

325. Transport of Sebacic Acid into Cytosol (Diffusion)
   sebacic acid [peroxisome] <=> sebacic acid [cytosol]
   Genes: PXMP2
   Evidence: PMID 20086080, 16829065, 19801636, 10446294, 19352492
   Note: PXMP2 forms a non-selective pore in the peroxisomal membrane; Pxmp2-/- mice keep part of this permeability (PMID:19352492)

326. Absorption Or Uptake of 13-Docosenoic Acid into Cells
   ATP [cytosol] + cis-erucic acid [extracellular] + CoA [cytosol] => AMP [cytosol] + PPi [cytosol] + 13-docosenoyl-CoA [cytosol]
   Genes: SLC27A5 or SLC27A6 or SLC27A1 or SLC27A2 or SLC27A3 or SLC27A4
   Evidence: PMID 16868315, 17901542, 16357361, 17495600

327. Transport of Docosanoic Acid by Diffusion
   behenic acid [cytosol] <=> behenic acid [endoplasmic reticulum]
   Evidence: PMID 10331655, 11478365

328. Fatty Acid Omega Oxidation by Hydroxylases (C22->C22Dc), Endoplasmatic Reticulum, EC 1.14.14.-
   behenic acid + 2 H+ + 3 NADPH + 3 O2 => 4 H2O + 3 NADP+ + docosanedioic acid  (endoplasmic reticulum)
   Genes: CYP4F2 and CYP4F3
   Evidence: PMID 15716582, 19783438

329. Transport of Docosanedioic Acid by Diffusion
   docosanedioic acid [endoplasmic reticulum] <=> docosanedioic acid [cytosol]
   Evidence: PMID 10331655, 11478366

330. Excretion of Docosanedioic Acid
   docosanedioic acid [cytosol] <=> docosanedioic acid [extracellular]
   Evidence: PMID 15716582

331. Fatty Acid Omega Oxidation (C22->W-Ohc22), Endoplasmatic Reticulum, EC 1.14.14.-
   behenic acid + H+ + NADPH + O2 => H2O + NADP+ + 22-hydroxydocosanoic acid  (endoplasmic reticulum)
   Genes: CYP4F2 and CYP4F3
   Evidence: PMID 15716582, 19783438

332. Transport of W-Hydroxydocosanoic Acid by Diffusion
   22-hydroxydocosanoic acid [endoplasmic reticulum] <=> 22-hydroxydocosanoic acid [cytosol]
   Evidence: PMID 10331655, 11478366

333. Fatty Acid Omega Oxidation (W-Ohc22->C22Dc)
   H2O + 2 NAD+ + 22-hydroxydocosanoic acid => 3 H+ + 2 NADH + docosanedioic acid  (cytosol)
   Genes: ALDH3A2 and ADH5
   Evidence: PMID 15716582

334. Fatty Acid Beta Oxidation (C10:1->C8:0), Peroxisomal
   (2E)-decenoyl-CoA + CoA + H2O + NAD+ => acetyl-CoA + H+ + NADH + octanoyl-CoA  (peroxisome)
   Genes: ACAA1 and EHHADH and HSD17B4
   Evidence: PMID 20558530

335. Fatty Acid Beta Xoidation (C12:1->C10), Peroxisomal
   (2E)-dodecenoyl-CoA + CoA + H2O + NAD+ => acetyl-CoA + decanoyl-CoA + H+ + NADH  (peroxisome)
   Genes: ACAA1 and EHHADH and HSD17B4
   Evidence: PMID 10709653, 11296696, 11330072, 16766224

336. Fatty Acid Beta Oxidation (C16->C14), Mitochondrial
   CoA + FAD + H2O + NAD+ + palmitoyl-CoA => acetyl-CoA + FADH2 + H+ + myristoyl-CoA + NADH  (mitochondria)
   Genes: ACADVL and HADHA and HADHB
   Evidence: PMID 20195903, 20490924, 17143551

337. Beta Oxidation of Long Chain Fatty Acid, EC 1.3.8.7
   6 CoA + 6 FAD + 6 H2O + myristoyl-CoA + 6 NAD+ => 7 acetyl-CoA + 6 FADH2 + 6 H+ + 6 NADH  (mitochondria)
   Genes: ACADM or ACADS
   Evidence: PMID 2565344

338. trans-tetradec-2-enoyl-CoA reductase, EC 1.3.1.38
   myristoyl-CoA + NADP+ <=> (2E)-tetradecenoyl-CoA + H+ + NADPH  (mitochondria)
   Genes: MECR
   Evidence: PMID 12654921

339. Fatty Acid Beta Oxidation (C14->C12), Mitochondrial
   CoA + FAD + H2O + myristoyl-CoA + NAD+ => acetyl-CoA + FADH2 + H+ + lauroyl-CoA + NADH  (mitochondria)
   Genes: ACADVL and HADHA and HADHB
   Evidence: PMID 20195903, 20490924, 17143551

340. trans-dodec-2-enoyl-CoA reductase, EC 1.3.1.38
   lauroyl-CoA + NADP+ <=> (2E)-dodecenoyl-CoA + H+ + NADPH  (mitochondria)
   Genes: MECR
   Evidence: PMID 12654921

341. Fatty Acid Beta Oxidation (C12->C10), Mitochondrial
   CoA + FAD + H2O + lauroyl-CoA + NAD+ => acetyl-CoA + decanoyl-CoA + FADH2 + H+ + NADH  (mitochondria)
   Genes: ACADM and ECHS1 and HADH and ACAA2
   Evidence: PMID 20195903, 20490924, 17143551

342. trans-dec-2-enoyl-CoA reductase, EC 1.3.1.38
   decanoyl-CoA + NADP+ <=> (2E)-decenoyl-CoA + H+ + NADPH  (mitochondria)
   Genes: MECR
   Evidence: PMID 12654921

343. Fatty Acid Beta Oxidation (C12->Ohc12), Mitochondrial
   FAD + H2O + lauroyl-CoA => (S)-3-hydroxydodecanoyl-CoA + FADH2  (mitochondria)
   Genes: ACADM and ECHS1
   Evidence: PMID 1730577

344. diazepam binding inhibitor, acyl-CoA binding protein
   (S)-3-hydroxydodecanoyl-CoA [mitochondria] <=> (S)-3-hydroxydodecanoyl-CoA [cytosol]
   Genes: DBI
   Evidence: PMID 20511713, 11859412, 16908521, 8001684

345. Fatty Acid Beta Oxidation (C14->C14Oh), Mitochondrial
   FAD + H2O + myristoyl-CoA => (S)-3-hydroxytetradecanoyl-CoA + FADH2  (mitochondria)
   Genes: ACADVL and HADHA
   Evidence: PMID 11427448

346. diazepam binding inhibitor, acyl-CoA binding protein
   (S)-3-hydroxytetradecanoyl-CoA [mitochondria] <=> (S)-3-hydroxytetradecanoyl-CoA [cytosol]
   Genes: DBI
   Evidence: PMID 20511713, 11859412, 16908521, 8001684

347. Fatty Acid Beta Oxidation (C16->C16Oh), Mitochondrial
   FAD + H2O + palmitoyl-CoA => FADH2 + 3-hydroxyhexadecanoyl-CoA  (mitochondria)
   Genes: ACADVL and HADHA
   Evidence: PMID 9510849, 10657369

348. Transport of 3-Hydroxyhexadecanoylcoa from Mitochondria into the Cytosol
   3-hydroxyhexadecanoyl-CoA [mitochondria] <=> 3-hydroxyhexadecanoyl-CoA [cytosol]
   Genes: DBI
   Evidence: PMID 20511713, 11859412, 16908521, 8001684

349. Fatty Acid Omega Oxidation (C16->W-Ohc16), Endoplasmatic Reticulum, EC 1.14.14.-
   H+ + NADPH + O2 + palmitate => 16-hydroxyhexadecanoic acid + H2O + NADP+  (endoplasmic reticulum)
   Genes: CYP4F2 and CYP4F3
   Evidence: PMID 4703570, 9827430, 15060085

350. Transport of W-Hydroxypalmitic Acid by Diffusion
   16-hydroxyhexadecanoic acid [endoplasmic reticulum] <=> 16-hydroxyhexadecanoic acid [cytosol]
   Evidence: PMID 10331655, 11478366

351. Fatty Acid Omega Oxidation (W-Ohc16->C16Dc)
   16-hydroxyhexadecanoic acid + H2O + 2 NAD+ => 3 H+ + 2 NADH + Hexadecanediocacid  (cytosol)
   Genes: ALDH3A2 and ADH5
   Evidence: PMID 15060085, 4062873

352. Transport of Hexadecanedioc Acid by Diffusion
   Hexadecanediocacid [cytosol] <=> Hexadecanediocacid [endoplasmic reticulum]
   Evidence: PMID 10331655, 11478366

353. Fatty Acid Activation (C16Dc), Endoplasmatic Reticulum, EC 6.2.1.3
   ATP + CoA + Hexadecanediocacid => AMP + PPi + hexadecanedioyl-CoA  (endoplasmic reticulum)
   Genes: ACSL5
   Evidence: PMID 15060085, 4062873

354. Transport of Hexadecanedioyl Coa
   hexadecanedioyl-CoA [endoplasmic reticulum] <=> hexadecanedioyl-CoA [cytosol]
   Genes: DBI
   Evidence: PMID 20511713, 11859412, 16908521, 8001684

355. Transport of Hexadecanedioyl Coa
   hexadecanedioyl-CoA [endoplasmic reticulum] => hexadecanedioyl-CoA [peroxisome]
   Genes: DBI
   Evidence: PMID 20511713, 11859412, 16908521, 8001684

356. Fatty Acid Beta Oxidation (C16Dc->C14Dc), Peroxisomal
   CoA + FAD + H2O + NAD+ + hexadecanedioyl-CoA => acetyl-CoA + FADH2 + H+ + NADH + tetradecanedioyl-CoA  (peroxisome)
   Genes: ACAA1 and EHHADH and HSD17B4 and ACOX1
   Evidence: PMID 15060085, 9827430

357. Fatty Acid Beta Oxidation (C14Dc->C12Dc), Peroxisomal
   CoA + FAD + H2O + NAD+ + tetradecanedioyl-CoA => acetyl-CoA + FADH2 + H+ + NADH + dodecanedioyl-CoA  (peroxisome)
   Genes: ACAA1 and EHHADH and HSD17B4 and ACOX1
   Evidence: PMID 15060085, 9827430, 12651823

358. Thioesterification of dodecanedioyl-CoA for Release into Cytosol, EC 3.1.2.-
   H2O + dodecanedioyl-CoA => CoA + H+ + dodecanedioic acid  (peroxisome)
   Genes: ACOT8
   Evidence: PMID 15007068, 18538142, 16141203

359. Transport of dodecanedioic acid by Diffusion
   dodecanedioic acid [peroxisome] <=> dodecanedioic acid [cytosol]
   Genes: PXMP2
   Evidence: PMID 20086080, 16829065, 19801636, 10446294, 19352492
   Note: PXMP2 forms a non-selective pore in the peroxisomal membrane; Pxmp2-/- mice keep part of this permeability (PMID:19352492)

360. Activation of dodecanedioic acid
   ATP + CoA + dodecanedioic acid => AMP + PPi + dodecanedioyl-CoA  (cytosol)
   Evidence: PMID 16103133

361. Fatty Acid Beta Oxidation (C12Dc->C10Dc), Peroxisomal
   CoA + FAD + H2O + NAD+ + dodecanedioyl-CoA => acetyl-CoA + FADH2 + H+ + NADH + sebacoyl-CoA  (peroxisome)
   Genes: ACAA1 and EHHADH and HSD17B4 and ACOX1
   Evidence: PMID 15060085, 9827430, 20543534

362. Fatty Acid Beta Oxidation (C10Dc->C8Dc)
   CoA + FAD + H2O + NAD+ + sebacoyl-CoA => acetyl-CoA + FADH2 + H+ + NADH + suberyl-CoA  (peroxisome)
   Genes: ACAA1 and EHHADH and HSD17B4 and ACOX1
   Evidence: PMID 15060085, 9827430

363. Fatty Acid Beta Oxidation (C8Dc->C6Dc), Peroxisomal
   CoA + FAD + H2O + NAD+ + suberyl-CoA => acetyl-CoA + FADH2 + H+ + NADH + adipoyl-CoA  (peroxisome)
   Genes: ACAA1 and EHHADH and HSD17B4 and ACOX1
   Evidence: PMID 15060085, 9827430

364. Production of Adipoyl Carnitine, EC 2.3.1.137
   L-carnitine + adipoyl-CoA <=> CoA + Adipoyl Carnitine  (peroxisome)
   Genes: CROT
   Evidence: PMID 15060085, 18264800, 20560540

365. Thioesterification of adipoyl-CoA for Release into Cytosol, EC 3.1.2.-
   H2O + adipoyl-CoA => CoA + H+ + adipic acid  (peroxisome)
   Genes: ACOT8
   Evidence: PMID 15007068, 18538142, 16141203

366. Transport into Cytosol (Diffusion)
   adipic acid [peroxisome] <=> adipic acid [cytosol]
   Genes: PXMP2
   Evidence: PMID 20086080, 16829065, 19801636, 10446294, 19352492
   Note: PXMP2 forms a non-selective pore in the peroxisomal membrane; Pxmp2-/- mice keep part of this permeability (PMID:19352492)

367. Activation of adipic acid for Formation of Adipoyl Carnitine
   ATP + CoA + adipic acid => AMP + PPi + adipoyl-CoA  (cytosol)
   Evidence: PMID 16103133

368. Fatty Acid Beta Oxidation (C6Dc->C4Dc), Peroxisomal
   CoA + FAD + H2O + NAD+ + adipoyl-CoA => acetyl-CoA + FADH2 + H+ + NADH + succinyl-CoA  (peroxisome)
   Genes: (ACOX1 or ACOX3) and (EHHADH or HSD17B4) and (ACAA1 or SCP2)
   Evidence: PMID 15060085, 9827430

369. Production of Succinyl Carnitine, EC 2.3.1.137
   L-carnitine + succinyl-CoA <=> CoA + Succinyl Carnitine  (peroxisome)
   Genes: CROT
   Evidence: PMID 15060085, 18264800, 20560540

370. thioesterification of succinyl-CoA for release into cytosol, EC 3.1.2.-
   H2O + succinyl-CoA => CoA + H+ + succinate  (peroxisome)
   Genes: ACOT8 or ACOT4
   Evidence: PMID 15007068, 18538142, 16141203

371. Formation of 3-Hydroxy-Adipoyl Coa, EC 1.3.3.6, 4.2.1.17
   FAD + H2O + adipoyl-CoA => FADH2 + 3-hydroxy-adipoyl-CoA  (peroxisome)
   Genes: (EHHADH and ACOX1) or (ECH1 and ACOX1)
   Evidence: PMID 2739576
   Note: https://www.springer.com/gp/book/9789400957800

372. Formation of 3-Hydroxy-Adipate
   H2O + 3-hydroxy-adipoyl-CoA => CoA + H+ + 3-Hydroxy-Adipate  (peroxisome)
   Evidence: PMID 2739576
   Note: https://www.springer.com/gp/book/9789400957800

373. Thioesterification of suberyl-CoA for Release into Cytosol, EC 3.1.2.-
   H2O + suberyl-CoA => CoA + H+ + suberic acid  (peroxisome)
   Genes: ACOT8
   Evidence: PMID 15007068, 18538142, 16141203

374. Transport of suberic acid into Cytosol (Diffusion)
   suberic acid [peroxisome] <=> suberic acid [cytosol]
   Genes: PXMP2
   Evidence: PMID 20086080, 16829065, 19801636, 10446294, 19352492
   Note: PXMP2 forms a non-selective pore in the peroxisomal membrane; Pxmp2-/- mice keep part of this permeability (PMID:19352492)

375. Activation of suberic acid for Formation of Suberyl Carnitine
   ATP + CoA + suberic acid => AMP + PPi + suberyl-CoA  (cytosol)
   Evidence: PMID 16103133

376. Production of Suberyl Carnitine, EC 2.3.1.137
   L-carnitine + suberyl-CoA <=> CoA + Suberyl Carnitine  (peroxisome)
   Genes: CROT
   Evidence: PMID 15060085, 18264800, 20560540

377. Formation of 3-Hydoxy-Suberyl Coa, EC 1.3.3.6, 4.2.1.17
   FAD + H2O + suberyl-CoA => FADH2 + 3-hydoxy-suberyl-CoA  (peroxisome)
   Genes: (ACOX1 or ACOX3) and (EHHADH or HSD17B4)

378. Formation of 3-hydoxy-suberic acid
   H2O + 3-hydoxy-suberyl-CoA => CoA + H+ + 3-hydoxy-suberic acid  (peroxisome)

379. Production of Sebacoyl Carnitine, EC 2.3.1.137
   L-carnitine + sebacoyl-CoA <=> CoA + Sebacoyl Carnitine  (peroxisome)
   Genes: CROT
   Evidence: PMID 15060085, 18264800, 20560540

380. Thioesterification of Sebacoylcoa for Release into Cytosol, EC 3.1.2.-
   H2O + sebacoyl-CoA => CoA + H+ + sebacic acid  (peroxisome)
   Genes: ACOT8
   Evidence: PMID 15007068, 18538142, 16141203

381. Formation of 3-Hydroxy-Sebacoyl Coa, EC 1.3.3.6, 4.2.1.17
   FAD + H2O + sebacoyl-CoA => FADH2 + 3-hydroxy-sebacoyl-CoA  (peroxisome)
   Genes: (EHHADH and ACOX1) or (ECH1 and ACOX1)
   Evidence: PMID 8295400, 14708889, 1444166

382. Formation of 3-hydroxy-sebacic acid
   H2O + 3-hydroxy-sebacoyl-CoA => CoA + H+ + 3-hydroxy-sebacic acid  (peroxisome)
   Evidence: PMID 8295400, 14708889, 1444166

383. Production of Dodecanedioyl Carnitine, EC 2.3.1.137
   L-carnitine + dodecanedioyl-CoA <=> CoA + Dodecanedioyl Carnitine  (peroxisome)
   Genes: CROT
   Evidence: PMID 15060085, 18264800, 20560540

384. Fatty Acid Beta Oxidation (C17->C15), Mitochondrial
   CoA + FAD + H2O + heptadecanoyl-CoA + NAD+ => acetyl-CoA + FADH2 + H+ + NADH + pentadecanoyl-CoA  (mitochondria)
   Genes: ACADVL and HADHA and HADHB
   Evidence: PMID 18391478

385. Beta Oxidation of Long Chain Fatty Acid (Odd Chain), EC 1.3.8.7
   6 CoA + 6 FAD + 6 H2O + 6 NAD+ + pentadecanoyl-CoA => 6 acetyl-CoA + 6 FADH2 + 6 H+ + 6 NADH + propanoyl-CoA  (mitochondria)
   Genes: ACADM or ACADS
   Evidence: PMID 2565344

386. Fatty Acid Beta Oxidation (C15->C13), Mitochondrial
   CoA + FAD + H2O + NAD+ + pentadecanoyl-CoA => acetyl-CoA + FADH2 + H+ + NADH + tridecanoyl-CoA  (mitochondria)
   Genes: ACADVL and HADHA and HADHB
   Evidence: PMID 18391478

387. Fatty Acid Beta Oxidation (C13->C11), Mitochondrial
   CoA + FAD + H2O + NAD+ + tridecanoyl-CoA => acetyl-CoA + FADH2 + H+ + NADH + undecanoyl-CoA  (mitochondria)
   Genes: ACADVL and HADHA and HADHB
   Evidence: PMID 18391478

388. Fatty Acid Beta Oxidation (C11->C9), Mitochondrial
   CoA + FAD + H2O + NAD+ + undecanoyl-CoA => acetyl-CoA + FADH2 + H+ + NADH + nonanoyl-CoA  (mitochondria)
   Genes: ACADM and ECHS1 and HADH and ACAA2
   Evidence: PMID 18391478

389. Fatty Acid Beta Oxidation (C9->C7), Mitochondrial
   CoA + FAD + H2O + NAD+ + nonanoyl-CoA => acetyl-CoA + FADH2 + H+ + heptanoyl-CoA + NADH  (mitochondria)
   Genes: ACADM and ECHS1 and HADH and ACAA2
   Evidence: PMID 18391478

390. Fatty Acid Beta Oxidation (C7->C5), Mitochondrial
   CoA + FAD + H2O + heptanoyl-CoA + NAD+ => acetyl-CoA + FADH2 + H+ + NADH + pentanoyl-CoA  (mitochondria)
   Genes: ACADM and ECHS1 and HADH and ACAA2
   Evidence: PMID 18391478

391. Fatty Acid Beta Oxidation (C5->C3), Mitochondrial
   CoA + FAD + H2O + NAD+ + pentanoyl-CoA => acetyl-CoA + FADH2 + H+ + NADH + propanoyl-CoA  (mitochondria)
   Genes: ACADS and ECHS1 and HADH and ACAA2
   Evidence: PMID 10200137

392. Fatty Acid Beta Oxidation (C22:5->C22:6), Mitochondrial, EC 1.3.8.-
   (4Z,7Z,10Z,13Z,16Z)-docosapentaenoyl-CoA + FAD => FADH2 + 2,4,7,10,13,16-docosahexenoyl-CoA  (mitochondria)
   Genes: ACADVL
   Evidence: PMID 17374501

393. Fatty Acid Beta Oxidation (C22:6->C22:5), Mitochondrial, EC 1.3.1.124
   H+ + NADPH + 2,4,7,10,13,16-docosahexenoyl-CoA => NADP+ + 3,7,10,13,16-docosapentenoyl-CoA  (mitochondria)
   Genes: DECR1
   Evidence: PMID 7818482

394. Isomerization (C22:5), Mitochondrial, EC 5.3.3.8
   3,7,10,13,16-docosapentenoyl-CoA => (2E,7Z,10Z,13Z,16Z)-docosapentaenoyl-CoA  (mitochondria)
   Genes: ECI1
   Evidence: PMID 15351645

395. Fatty Acid Beta Oxidation (C22:5->C20:4), Mitochondrial
   (2E,7Z,10Z,13Z,16Z)-docosapentaenoyl-CoA + CoA + H2O + NAD+ => acetyl-CoA + arachidonoyl-CoA + H+ + NADH  (mitochondria)
   Genes: HADHA and HADHB
   Evidence: PMID 20195903, 20490924, 17143551

396. Fatty Acid Beta Oxidation (C22:6->C22:7), Mitochondrial, EC 1.3.8.-
   (4Z,7Z,10Z,13Z,16Z,19Z)-docosahexaenoyl-CoA + FAD => FADH2 + 2,4,7,10,13,16,19-docosaheptenoyl-CoA  (mitochondria)
   Genes: ACADVL
   Evidence: PMID 17374501

397. Fatty Acid Beta Oxidation (C22:7->C22:6), Mitochondrial, EC 1.3.1.124
   H+ + NADPH + 2,4,7,10,13,16,19-docosaheptenoyl-CoA => NADP+ + 3,7,10,13,16,19-docosahexenoyl-CoA  (mitochondria)
   Genes: DECR1
   Evidence: PMID 7818482

398. Isomerization (C22:6), Mitochondrial, EC 5.3.3.8
   3,7,10,13,16,19-docosahexenoyl-CoA => 2,7,10,13,16,19-docosahexenoyl-CoA  (mitochondria)
   Genes: ECI1
   Evidence: PMID 15351645

399. Fatty Acid Beta Oxidation (C22:6->C20:5), Mitochondrial
   CoA + H2O + NAD+ + 2,7,10,13,16,19-docosahexenoyl-CoA => (5Z,8Z,11Z,14Z,17Z)-eicosapentaenoyl-CoA + acetyl-CoA + H+ + NADH  (mitochondria)
   Genes: ACADVL and HADHA and HADHB
   Evidence: PMID 20195903, 20490924, 17143551

400. Fatty Acid Beta Oxidation (C24:1->C22:1), Peroxisomal
   (15Z)-tetracosenoyl-CoA + CoA + FAD + H2O + NAD+ => acetyl-CoA + FADH2 + H+ + NADH + 13-docosenoyl-CoA  (peroxisome)
   Genes: ACAA1 and EHHADH and HSD17B4 and ACOX1
   Evidence: PMID 20626744

401. Fatty Acid Beta Oxidation (C22:1->C20:1), Peroxisomal
   CoA + FAD + H2O + NAD+ + 13-docosenoyl-CoA => acetyl-CoA + FADH2 + H+ + NADH + 11-eicosenoyl-CoA  (peroxisome)
   Genes: ACAA1 and EHHADH and HSD17B4 and ACOX1
   Evidence: PMID 20626744

402. Fatty Acid Beta Xoidation (C20:1->C18:1), Peroxisomal
   CoA + FAD + H2O + NAD+ + 11-eicosenoyl-CoA => acetyl-CoA + FADH2 + H+ + NADH + 9-octadecenoyl-CoA  (peroxisome)
   Genes: ACAA1 and EHHADH and HSD17B4 and ACOX1
   Evidence: PMID 20626744, 3821403

403. Fatty Acid Beta Xoidation (C18:1->C16:1), Peroxisomal
   CoA + FAD + H2O + NAD+ + 9-octadecenoyl-CoA => 7-hexadecenoyl-CoA + acetyl-CoA + FADH2 + H+ + NADH  (peroxisome)
   Genes: ACAA1 and EHHADH and HSD17B4 and ACOX1
   Evidence: PMID 10709653, 11296696, 11330072, 16766224, 3821403

404. Fatty Acid Beta Xoidation (C16:1->C14:1), Peroxisomal
   7-hexadecenoyl-CoA + CoA + FAD + H2O + NAD+ => 5-tetradecenoyl-CoA + acetyl-CoA + FADH2 + H+ + NADH  (peroxisome)
   Genes: ACAA1 and EHHADH and HSD17B4 and ACOX1
   Evidence: PMID 10709653, 11296696, 11330072, 16766224

405. Fatty Acid Beta Xoidation (C14:1->C12:1), Peroxisomal
   5-tetradecenoyl-CoA + CoA + FAD + H2O + NAD+ => (3Z)-dodecenoyl-CoA + acetyl-CoA + FADH2 + H+ + NADH  (peroxisome)
   Genes: ACAA1 and EHHADH and HSD17B4 and ACOX1
   Evidence: PMID 10709653, 11296696, 11330072, 16766224

406. Fatty Acid Beta Oxidation (C5->C5Oh), Mitochondrial, EC 4.2.1.-
   3-methylcrotonyl-CoA + H2O => 3-hydroxyisovaleryl-CoA  (mitochondria)
   Genes: AUH
   Evidence: PMID 8582058

407. Transport of 3-Hydroxyisovalerylcoa from Mitochondria into the Cytosol
   3-hydroxyisovaleryl-CoA [mitochondria] <=> 3-hydroxyisovaleryl-CoA [cytosol]
   Genes: DBI
   Evidence: PMID 20511713, 11859412, 16908521, 8001684

408. Fatty Acid Beta Oxidation (C9Br->C7Br), Mitochondrial
   CoA + FAD + H2O + NAD+ + 4,8-dimethylnonanoyl-CoA => acetyl-CoA + FADH2 + H+ + NADH + 2,6-dimethylheptanoyl-CoA  (mitochondria)
   Genes: ACADM
   Evidence: PMID 9469587, 9714723, 11591435

409. Fatty Acid Beta Oxidation Trans (C18:2->C16:2), Mitochondrial
   (6Z,9Z)-octadecadienoyl-CoA + CoA + FAD + H2O + NAD+ => acetyl-CoA + FADH2 + H+ + NADH + trans7,10-hexadecadienoyl-CoA  (mitochondria)
   Genes: ACADVL and HADHA and HADHB
   Evidence: PMID 20195903, 20490924, 17143551

410. Fatty Acid Beta Oxidation (C16:2->C16:2Oh), Mitochondrial
   FAD + H2O + trans7,10-hexadecadienoyl-CoA => FADH2 + 3-hydroxy trans7,10-hexadecadienoyl-CoA  (mitochondria)
   Genes: ACADVL and HADHA
   Evidence: PMID 21281499

411. diazepam binding inhibitor, acyl-CoA binding protein
   3-hydroxy trans7,10-hexadecadienoyl-CoA [mitochondria] <=> 3-hydroxy trans7,10-hexadecadienoyl-CoA [cytosol]
   Genes: DBI
   Evidence: PMID 20511713, 11859412, 16908521, 8001684

412. Fatty Acid Beta Oxidation Trans (C16:2->C14:2), Mitochondrial
   CoA + FAD + H2O + NAD+ + trans7,10-hexadecadienoyl-CoA => acetyl-CoA + FADH2 + H+ + NADH + trans5,8tetradecadienoyl-CoA  (mitochondria)
   Genes: ACADVL and HADHA and HADHB
   Evidence: PMID 20195903, 20490924, 17143551

413. Fatty Acid Beta Oxidation (C14:2->C14:2Oh), Mitochondrial
   FAD + H2O + trans5,8tetradecadienoyl-CoA => FADH2 + 3-hydroxy trans5,8tetradecadienoyl-CoA  (mitochondria)
   Genes: ACADVL and HADHA
   Evidence: PMID 21281499

414. diazepam binding inhibitor, acyl-CoA binding protein
   3-hydroxy trans5,8tetradecadienoyl-CoA [mitochondria] <=> 3-hydroxy trans5,8tetradecadienoyl-CoA [cytosol]
   Genes: DBI
   Evidence: PMID 20511713, 11859412, 16908521, 8001684

415. Fatty Acid Beta Oxidation Trans (C14:2->C12:2), Mitochondrial
   CoA + FAD + H2O + NAD+ + trans5,8tetradecadienoyl-CoA => acetyl-CoA + FADH2 + H+ + NADH + trans3,6dodecadienoyl-CoA  (mitochondria)
   Genes: ACADVL and HADHA and HADHB
   Evidence: PMID 20195903, 20490924, 17143551

416. Isomerization Trans (C12:2), Mitochondrial, EC 5.3.3.8
   trans3,6dodecadienoyl-CoA => trans2,6dodecadienoyl-CoA  (mitochondria)
   Genes: ECI1
   Evidence: PMID 15351645

417. Fatty Acid Beta Oxidation Trans (C12:2->C10:1), Mitochondrial
   CoA + H2O + NAD+ + trans2,6dodecadienoyl-CoA => acetyl-CoA + H+ + NADH + trans4decenoyl-CoA  (mitochondria)
   Genes: ECHS1 and HADH and ACAA2
   Evidence: PMID 20195903, 20490924, 17143551

418. Fatty Acid Beta Oxidation Trans (C10:1->C10:2), Mitochondrial, EC 1.3.8.7
   FAD + trans4decenoyl-CoA => FADH2 + cis2trans4decadienoyl-CoA  (mitochondria)
   Genes: ACADM
   Evidence: PMID 15337167

419. Fatty Acid Beta Oxidation Trans (C10:2->C10:1), Mitochondrial, EC 1.3.1.124
   H+ + NADPH + cis2trans4decadienoyl-CoA => NADP+ + trans-3-decenoyl-CoA  (mitochondria)
   Genes: DECR1
   Evidence: PMID 7818482

420. Hydrolysis of Trans7, 10-Hexadecadienoylcoa to 7Z, 10Z-Hexadecadienoic Acid, EC 3.1.2.2
   H2O + trans7,10-hexadecadienoyl-CoA => CoA + H+ + 7Z,10Z-hexadecadienoic acid  (mitochondria)
   Genes: ACOT7 or ACOT8 or ACOT13 or ACOT2
   Evidence: PMID 11755680

421. transport of glutaryl-CoA from mitochondria into cytosol
   glutaryl-CoA [mitochondria] <=> glutaryl-CoA [cytosol]
   Genes: DBI
   Evidence: PMID 20511713, 11859412, 16908521, 8001684

422. transport of (S)-3-hydroxydecanoyl-CoA from mitochondria into the cytosol
   (S)-hydroxydecanoyl-CoA [mitochondria] <=> (S)-hydroxydecanoyl-CoA [cytosol]
   Genes: DBI
   Evidence: PMID 20511713, 11859412, 16908521, 8001684

423. transport of isovaleryl-CoA from mitochondria into cytosol
   isovaleryl-CoA [mitochondria] => isovaleryl-CoA [cytosol]
   Genes: DBI
   Evidence: PMID 20511713, 11859412, 16908521, 8001684

424. Uptake of Vaccenic Acid
   ATP [cytosol] + cis-vaccenic acid [extracellular] + CoA [cytosol] => AMP [cytosol] + PPi [cytosol] + 11-octadecenoyl-CoA [cytosol]
   Genes: SLC27A5 or SLC27A6 or SLC27A1 or SLC27A2 or SLC27A3 or SLC27A4
   Evidence: PMID 16868315, 17901542, 16357361, 17495600

425. Activation of Succinate
   ATP + CoA + succinate => AMP + PPi + succinyl-CoA  (cytosol)
   Evidence: PMID 16103133

426. Hydrolysis of tetradecadienoyl-CoA to Cis-5, 8-Tetradecadienoic Acid, EC 3.1.2.2
   H2O + tetradecadienoyl-CoA => CoA + H+ + cia-5,8, tetradecadienoic acid  (cytosol)

427. hydrolysis of fatty acyl-CoA (14:1), EC 3.1.2.2
   H2O + tetradecenoyl-CoA (N-C14:1) => (9E)-tetradecenoic acid + CoA + H+  (cytosol)
   Genes: ACOT1

428. Hexanoyl-CoA hydrolase, EC 3.1.2.2
   H2O + hexanoyl-CoA => CoA + H+ + hexanoic acid  (cytosol)
   Genes: ACOT12
   Evidence: PMID 8371066
   Note: https://www.springer.com/gp/book/9789400957800

429. Formation of 5-Hydroxy-Hexanoate
   H+ + hexanoic acid + NADPH + O2 => H2O + NADP+ + 5-hydroxyhexanoic acid  (cytosol)
   Evidence: PMID 8371066
   Note: https://www.springer.com/gp/book/9789400957800

430. Formation of 7-Hydroxy-Octanoate
   H+ + NADPH + O2 + octanoic acid => H2O + NADP+ + 7-Hydroxy-Octanoate  (cytosol)
   Evidence: PMID 8799296, 2094705

431. Formation of Ethylmalonyl Coa
   butyryl-CoA + CO2 => H+ + ethylmalonyl-CoA  (cytosol)
   Evidence: PMID 500826, 8283379, 22133302, 8725270

432. Formation of ethylmalonic acid
   H2O + ethylmalonyl-CoA => CoA + H+ + ethylmalonic acid  (cytosol)
   Evidence: PMID 500826, 8283379, 22133302, 8725270

433. Formation of Methyl-Succinyl Coa, EC 1.1.1.27
   ethylmalonyl-CoA => methyl-succinyl-CoA  (cytosol)
   Evidence: PMID 8799296, 2094705

434. Formation of Methyl-Succinate
   H2O + methyl-succinyl-CoA => CoA + H+ + Methyl-Succinate  (cytosol)
   Evidence: PMID 8799296, 2094705

435. Dehydrogenation of Heptadecanoyl Coa, EC 1.3.8.8
   FAD + heptadecanoyl-CoA => FADH2 + trans-delta-2-heptadecanoyl-CoA  (mitochondria)
   Genes: ACADL
   Note: Harpers illustrated Biochemistry (2009) 28th edition ISBN:9781282335806

436. Hydrolysis of Heptadecenoyl Coa, EC 3.1.2.2
   H2O + trans-delta-2-heptadecanoyl-CoA => CoA + H+ + trans-delta-2-heptadecanoic acid  (mitochondria)
   Genes: ACOT7 or ACOT8 or ACOT13 or ACOT2
   Evidence: PMID 11755680

437. acyl-CoA thioesterase (trans,cis,cis-2,11,14...), EC 3.1.2.2
   H2O + trans,cis,cis-2,11,14-eicosatrienoyl-CoA => CoA + H+ + trans,cis,cis-2,11,14-eicosatrienoic acid  (cytosol)
   Genes: ACOT7 or ACOT13 or ACOT11 or ACOT1
   Evidence: PMID 11755680